Galactose metabolism in Aeromonas salmonicida subsp. salmonicida A449
Subsystem of KBase model GCF_000196395.1, a genome-scale metabolic model of Aeromonas salmonicida subsp. salmonicida A449. It holds 4 reactions and 10 genes.
The model file names no subsystems; reactions are grouped by the subsystem or pathway that their identifiers have in BiGG, VMH, KEGG or MetaCyc, so a group may be only a fragment of its pathway.

reaction | equation | compartment | EC | gene rule | PMID
ATP:D-tagatose-6-phosphate 1-phosphotransferase | ATP + D-Tagatose 6-phosphate ⇌ ADP + H+ + D-Tagatose 1,6-biphosphate | cytosol | 2.7.1.11, 2.7.1.144, 2.7.1.56 | ASA_RS09720 or ASA_RS11155 | -
UDPglucose 4-epimerase | UDP-glucose ⇌ UDP-galactose | cytosol | 5.1.3.2 | ASA_RS07300 and ASA_RS11955 and ASA_RS01180 and ASA_RS15995 | -
UTP:alpha-D-galactose-1-phosphate uridylyltransferase | UTP + D-Galactose 1-phosphate ⇌ PPi + UDP-galactose | cytosol | 2.7.7.10 | ASA_RS01175 and ASA_RS11960 | -
ATP:D-galactose 1-phosphotransferase | ATP + Galactose ⇌ ADP + H+ + D-Galactose 1-phosphate | cytosol | 2.7.1.6 | ASA_RS11965 and ASA_RS01170 | -

Genes: ASA_RS09720, ASA_RS11155, ASA_RS07300, ASA_RS11955, ASA_RS01180, ASA_RS15995, ASA_RS01175, ASA_RS11960, ASA_RS11965, ASA_RS01170